One subsystem of cerevisiaeMod1accoa (notblank/Sacaromises-B-and-C), a genome-scale metabolic model of Saccharomyces cerevisiae S288C: 129 reactions and 94 genes.
The model file names no subsystems; reactions are grouped by the subsystem or pathway that their identifiers have in BiGG, VMH, KEGG or MetaCyc, so a group may be only a fragment of its pathway.

1. 2 hydroxybutyrate cotransport with proton
   2 Hydroxybutyrate [extracellular space] + H+ [extracellular space] ⇌ 2 Hydroxybutyrate [cytosol] + H+ [cytosol]

2. 2 methylbutyl transport  extracellular
   2 methylbutyl acetate [cytosol] → 2 methylbutyl acetate [extracellular space]

3. 2 Methylbutanal transport  extracellular
   2 methylbutyraldehyde [cytosol] ⇌ 2 methylbutyraldehyde [extracellular space]

4. 2 methyl 1 butanol transport  extracellular
   2 methyl 1 butanol [cytosol] ⇌ 2 methyl 1 butanol [extracellular space]

5. 2 methylpropanal transport  extracellular
   2 methylpropanal [cytosol] ⇌ 2 methylpropanal [extracellular space]

6. 2 phenylethanol reversible transport
   2 phenylethanol [extracellular space] ⇌ 2 phenylethanol [cytosol]

7. 2 Isopropylmalate transport  diffusion
   3-Carboxy-3-hydroxy-4-methylpentanoate [cytosol] ⇌ 3-Carboxy-3-hydroxy-4-methylpentanoate [extracellular space]

8. 3 methylbutanal transport  extracellular
   3 Methylbutanal [cytosol] ⇌ 3 Methylbutanal [extracellular space]

9. 3mop reversible trasport
   (S)-3-Methyl-2-oxopentanoate [extracellular space] ⇌ (S)-3-Methyl-2-oxopentanoate [cytosol]

10. 5 Aminolevulinate transport in via proton symport
   5-Amino-4-oxopentanoate [extracellular space] + H+ [extracellular space] → 5-Amino-4-oxopentanoate [cytosol] + H+ [cytosol]
   Genes: UGA4

11. 8 Amino 7 oxononanoate reversible transport via proton symport
   8-Amino-7-oxononanoate [extracellular space] + H+ [extracellular space] ⇌ 8-Amino-7-oxononanoate [cytosol] + H+ [cytosol]
   Genes: BIO5

12. L arabinitol transport via passive diffusion
   L Arabinitol [extracellular space] ⇌ L Arabinitol [cytosol]

13. 4 aminobutyrate reversible transport in via proton symport
   4-Aminobutanoate [extracellular space] + H+ [extracellular space] ⇌ 4-Aminobutanoate [cytosol] + H+ [cytosol]
   Genes: PUT4 or UGA4

14. Acetaldehyde reversible transport
   Acetaldehyde [extracellular space] ⇌ Acetaldehyde [cytosol]

15. Acetic ester transport  extracellular
   Acetic ester [cytosol] → Acetic ester [extracellular space]

16. Acetate reversible transport via proton symport
   Acetate [extracellular space] + H+ [extracellular space] ⇌ Acetate [cytosol] + H+ [cytosol]
   Genes: BPH1

17. Acetate transporter
   Acetate [extracellular space] ⇌ Acetate [cytosol]
   Genes: ADY2

18. Adenine transport in via proton symport
   Adenine [extracellular space] + H+ [extracellular space] → Adenine [cytosol] + H+ [cytosol]
   Genes: FCY2 or FCY21 or FCY22 or TPN1

19. L alanine reversible transport via proton symport
   L-Alanine [extracellular space] + H+ [extracellular space] ⇌ L-Alanine [cytosol] + H+ [cytosol]
   Genes: GAP1 or DIP5 or AGP1 or TAT2 or PUT4

20. Allantoin irreversible uniport
   Allantoin [extracellular space] → Allantoin [cytosol]
   Genes: DAL4

21. Allantoate irreversible uniport
   Allantoate [extracellular space] → Allantoate [cytosol]
   Genes: DAL5

22. S adenosyl L methionine transport in via proton symport
   S-Adenosyl-L-methionine [extracellular space] + H+ [extracellular space] → S-Adenosyl-L-methionine [cytosol] + H+ [cytosol]
   Genes: SAM3

23. D arabinose reversible transport
   D Arabinose [extracellular space] ⇌ D Arabinose [cytosol]

24. L arabinoase extracellular transport
   L-Arabinose [extracellular space] ⇌ L-Arabinose [cytosol]

25. L arganine reversible transport via proton symport
   L-Arginine [extracellular space] + H+ [extracellular space] ⇌ L-Arginine [cytosol] + H+ [cytosol]
   Genes: GAP1 or CAN1 or ALP1

26. ATPase  cytosolic, EC 3.6.1.15, 3.6.1.3, 3.6.1.5
   ATP [cytosol] + H2O [cytosol] → ADP [cytosol] + H+ [extracellular space] + Phosphate [cytosol]
   Genes: (PMP1 and PMP2 and PMA1) or (PMP1 and PMP2 and PMA2)

27. Biotin uptake
   Biotin [extracellular space] + H+ [extracellular space] → Biotin [cytosol] + H+ [cytosol]
   Genes: VHT1

28. Choline transport via proton symport
   Choline [extracellular space] + H+ [extracellular space] → Choline [cytosol] + H+ [cytosol]
   Genes: HNM1

29. Citrate reversible transport via symport
   Citrate [extracellular space] + H+ [extracellular space] ⇌ Citrate [cytosol] + H+ [cytosol]

30. CO2 transporter via diffusion
   CO2 [extracellular space] ⇌ CO2 [cytosol]

31. L carnitine reversible transport
   L-Carnitine [extracellular space] ⇌ L-Carnitine [cytosol]
   Genes: AGP2

32. L cysteine reversible transport via proton symport
   L-Cysteine [extracellular space] + H+ [extracellular space] ⇌ L-Cysteine [cytosol] + H+ [cytosol]
   Genes: GAP1 or GNP1 or BAP2 or BAP3 or TAT1 or TAT2

33. Deoxyadenosine transport in via proton symport
   Deoxyadenosine [extracellular space] + H+ [extracellular space] → Deoxyadenosine [cytosol] + H+ [cytosol]

34. 7 8 Diaminononanoate reversible transport via proton symport
   7,8-Diaminononanoate [extracellular space] + H+ [extracellular space] ⇌ 7,8-Diaminononanoate [cytosol] + H+ [cytosol]

35. Deoxycytidine transport in via proton symport
   Deoxycytidine [extracellular space] + H+ [extracellular space] → Deoxycytidine [cytosol] + H+ [cytosol]

36. Deoxyguanosine transport in via proton symport
   Deoxyguanosine [extracellular space] + H+ [extracellular space] → Deoxyguanosine [cytosol] + H+ [cytosol]

37. Deoxyinosine transport in via proton symport
   Deoxyinosine [extracellular space] + H+ [extracellular space] → Deoxyinosine [cytosol] + H+ [cytosol]

38. DTTP reversible uniport
   DTTP [extracellular space] ⇌ DTTP [cytosol]

39. Deoxyuridine transport in via proton symport
   Deoxyuridine [extracellular space] + H+ [extracellular space] → Deoxyuridine [cytosol] + H+ [cytosol]

40. D lactate transport via proton symport
   H+ [extracellular space] + D-Lactate [extracellular space] ⇌ H+ [cytosol] + D-Lactate [cytosol]
   Genes: JEN1

41. Episterol reversible transport
   Episterol [extracellular space] ⇌ Episterol [cytosol]
   Genes: AUS1 or PDR11

42. Ergosterol reversible transport
   Ergosterol [extracellular space] ⇌ Ergosterol [cytosol]
   Genes: PDR11 or AUS1

43. Ethanolamine transport via diffusion  extracellular
   Ethanolamine [extracellular space] ⇌ Ethanolamine [cytosol]

44. Ethanol reversible transport
   Ethanol [extracellular space] ⇌ Ethanol [cytosol]

45. Iron  II  transport
   Fe2+ [extracellular space] → Fe2+ [cytosol]
   Genes: FET4

46. Fecosterol reversible transport
   Fecosterol [extracellular space] ⇌ Fecosterol [cytosol]
   Genes: AUS1 or PDR11

47. Formate transport via diffusion
   Formate [extracellular space] ⇌ Formate [cytosol]

48. D fructose transport in via proton symport
   D-Fructose [extracellular space] + H+ [extracellular space] → D-Fructose [cytosol] + H+ [cytosol]
   Genes: HXT1 or HXT10 or HXT11 or HXT13 or HXT15 or HXT16 or HXT17 or HXT2 or HXT3 or HXT4 or HXT5 or HXT6 or HXT7 or HXT8 or HXT9

49. Glycero 3 phosphocholine transport  extracellular to cytosol
   Sn-Glycero-3-phosphocholine [extracellular space] ⇌ Sn-Glycero-3-phosphocholine [cytosol]
   Genes: GIT1

50. Glycero 3 phospho 1 inositol transport  extracellular to cytosol
   Sn-Glycero-3-phospho-1-inositol [extracellular space] ⇌ Sn-Glycero-3-phospho-1-inositol [cytosol]
   Genes: GIT1

51. D glucosamine 6 phosphate reversible uniport
   D-Glucosamine 6-phosphate [extracellular space] ⇌ D-Glucosamine 6-phosphate [cytosol]

52. Glycoaldehydye reversible transport
   Glycolaldehyde [extracellular space] ⇌ Glycolaldehyde [cytosol]

53. Glucose transport  uniport
   D-Glucose [extracellular space] → D-Glucose [cytosol]
   Genes: HXT4 or GAL2 or HXT11 or STL1 or HXT1 or HXT13 or HXT15 or HXT16 or HXT10 or HXT17 or HXT2 or HXT3 or HXT5 or HXT6 or HXT7 or HXT8 or HXT9

54. L glutamine reversible transport via proton symport
   L-Glutamine [extracellular space] + H+ [extracellular space] ⇌ L-Glutamine [cytosol] + H+ [cytosol]
   Genes: GAP1 or AGP1 or GNP1 or DIP5

55. Glyoxylate transport
   Glyoxylate [cytosol] ⇌ Glyoxylate [extracellular space]

56. Glycine reversible transport via proton symport
   Glycine [extracellular space] + H+ [extracellular space] ⇌ Glycine [cytosol] + H+ [cytosol]
   Genes: GAP1 or TAT2 or DIP5 or PUT4

57. Guanosine transport in via proton symport
   Guanosine [extracellular space] + H+ [extracellular space] → Guanosine [cytosol] + H+ [cytosol]

58. Oxidized glutathione irreversible uniport
   Oxidized glutathione [extracellular space] → Oxidized glutathione [cytosol]

59. Glutathione transport
   Reduced glutathione [extracellular space] → Reduced glutathione [cytosol]
   Genes: OPT1

60. Guanine reversible transport via proton symport
   Guanine [extracellular space] + H+ [extracellular space] ⇌ Guanine [cytosol] + H+ [cytosol]
   Genes: FCY2 or FCY21 or FCY22 or TPN1

61. H2O transport via diffusion
   H2O [extracellular space] ⇌ H2O [cytosol]
   Genes: AQY1 or AQY2

62. Hexadecanoate  n C160  transport in via uniport
   Hexadecanoate (n-C16:0) [extracellular space] → Hexadecanoate (n-C16:0) [cytosol]

63. Hexadecenoate  n C161  transport in via uniport
   Hexadecenoate (n-C16:1) [extracellular space] → Hexadecenoate (n-C16:1) [cytosol]

64. Hypoxanthine reversible transport via proton symport
   H+ [extracellular space] + Hypoxanthine [extracellular space] ⇌ H+ [cytosol] + Hypoxanthine [cytosol]

65. Isoamyl acetate transport  extracellular
   Isoamyl acetate [cytosol] → Isoamyl acetate [extracellular space]

66. Isoamyl alcohol transport  extracellular
   Isoamyl alcohol [cytosol] ⇌ Isoamyl alcohol [extracellular space]

67. Isobutyl acetate transport  extracellular
   Isobutyl acetate [cytosol] → Isobutyl acetate [extracellular space]

68. Isobutyl alcohol transport  extracellular
   Isobutyl alcohol [cytosol] ⇌ Isobutyl alcohol [extracellular space]

69. Tryptophol transport  extracellular
   Indole 3 ethanol [cytosol] ⇌ Indole 3 ethanol [extracellular space]

70. Potassium reversible transport  via proton symport
   H+ [extracellular space] + Potassium [extracellular space] ⇌ H+ [cytosol] + Potassium [cytosol]

71. Lanosterol reversible transport
   Lanosterol [extracellular space] ⇌ Lanosterol [cytosol]
   Genes: AUS1 or PDR11

72. L lysine reversible transport via proton symport
   H+ [extracellular space] + L-Lysine [extracellular space] ⇌ H+ [cytosol] + L-Lysine [cytosol]
   Genes: LYP1 or GAP1

73. L lactate reversible transport via proton symport
   H+ [extracellular space] + L-Lactate [extracellular space] ⇌ H+ [cytosol] + L-Lactate [cytosol]
   Genes: JEN1

74. Maltose transport in via proton symport
   H+ [extracellular space] + Maltose [extracellular space] → H+ [cytosol] + Maltose [cytosol]
   Genes: MAL11 or MAL31 or MPH2 or MPH3

75. D mannose transport in via proton symport
   H+ [extracellular space] + D-Mannose [extracellular space] → H+ [cytosol] + D-Mannose [cytosol]
   Genes: HXT1 or HXT10 or HXT11 or HXT13 or HXT15 or HXT16 or HXT17 or HXT2 or HXT3 or HXT4 or HXT5 or HXT6 or HXT7 or HXT8 or HXT9

76. Melibiose transport in via symport
   H+ [extracellular space] + Melibiose [extracellular space] → H+ [cytosol] + Melibiose [cytosol]

77. L methionine reversible transport via proton symport
   H+ [extracellular space] + L-Methionine [extracellular space] ⇌ H+ [cytosol] + L-Methionine [cytosol]
   Genes: GAP1 or AGP1 or GNP1 or BAP2 or BAP3 or MUP1 or MUP3

78. S methylmethionine permease
   H+ [extracellular space] + S-Methyl-L-methionine [extracellular space] → H+ [cytosol] + S-Methyl-L-methionine [cytosol]
   Genes: MMP1

79. Nicotinic acid transport
   Nicotinate [extracellular space] ⇌ Nicotinate [cytosol]
   Genes: TNA1

80. NADP transporter
   NADP+ [cytosol] ⇌ NADP+ [extracellular space]

81. Sodium proton antiporter  HNA is 11
   H+ [extracellular space] + Sodium [cytosol] ⇌ H+ [cytosol] + Sodium [extracellular space]
   Genes: NHA1

82. N N bisformyl dityrosine transport  extracellular
   N N bisformyl dityrosine [cytosol] → N N bisformyl dityrosine [extracellular space]
   Genes: DTR1

83. Ammonia reversible transport
   Ammonium [extracellular space] ⇌ Ammonium [cytosol]
   Genes: MEP1 or MEP2 or MEP3

84. Ammonia transport  efflux  cytosol to extracellular
   Ammonium [cytosol] → Ammonium [extracellular space]
   Genes: ATO3

85. Nmntp
   H+ [extracellular space] + NMN [extracellular space] → H+ [cytosol] + NMN [cytosol]

86. O2 transport  diffusion
   O2 [extracellular space] ⇌ O2 [cytosol]

87. Oxaloacetate transport, EC 5.3.2.2
   Oxaloacetate [cytosol] ⇌ Oxaloacetate [extracellular space]

88. Octadecanoate  n C180  transport in via uniport
   Octadecanoate (n-C18:0) [extracellular space] → Octadecanoate (n-C18:0) [cytosol]

89. Octadecenoate  n C181  transport in via uniport
   Octadecenoate (n-C18:1) [extracellular space] → Octadecenoate (n-C18:1) [cytosol]

90. Octadecynoate  n C182  transport in via uniport
   Octadecadienoate n C182 [extracellular space] → Octadecadienoate n C182 [cytosol]

91. Orntithine reversible transport in via proton symport
   H+ [extracellular space] + Ornithine [extracellular space] ⇌ H+ [cytosol] + Ornithine [cytosol]
   Genes: GAP1 or CAN1

92. Phenylacetaldehyde transport  extracellular
   Phenylacetaldehyde [cytosol] ⇌ Phenylacetaldehyde [extracellular space]

93. PAP reversible uniport
   Adenosine 3',5'-bisphosphate [extracellular space] ⇌ Adenosine 3',5'-bisphosphate [cytosol]

94. Peptide transport in via proton symport
   H+ [extracellular space] + Peptide [extracellular space] → H+ [cytosol] + Peptide [cytosol]
   Genes: PTR2

95. Phenethyl acetate transport  extracellular
   Phenethyl acetate [cytosol] → Phenethyl acetate [extracellular space]

96. Phosphate reversible transport via symport
   H+ [extracellular space] + Phosphate [extracellular space] ⇌ H+ [cytosol] + Phosphate [cytosol]
   Genes: PHO84 or PHO87 or PHO89 or PHO90 or PHO91

97. Pantothenate reversible transport via proton symport
   H+ [extracellular space] + (R)-Pantothenate [extracellular space] ⇌ H+ [cytosol] + (R)-Pantothenate [cytosol]
   Genes: FEN2

98. L proline reversible transport via proton symport
   H+ [extracellular space] + L-Proline [extracellular space] ⇌ H+ [cytosol] + L-Proline [cytosol]
   Genes: GAP1 or PUT4

99. Ribose transport in via proton symporter
   H+ [extracellular space] + D-Ribose [extracellular space] → H+ [cytosol] + D-Ribose [cytosol]

100. D sorbitol transport via passive diffusion
   D-Sorbitol [extracellular space] ⇌ D-Sorbitol [cytosol]

101. L sorbitol transport via passive diffusion
   L Sorbitol [extracellular space] ⇌ L Sorbitol [cytosol]

102. Sulfite transport  efflux  cytosol to extracellular
   Sulfite [cytosol] → Sulfite [extracellular space]
   Genes: SSU1

103. Sulfate irreversible uniport
   Sulfate [extracellular space] → Sulfate [cytosol]
   Genes: SUL1 or SUL2 or VSB1

104. Spermine transport via proton antiport irreversible
   H+ [cytosol] + Spermine [extracellular space] → H+ [extracellular space] + Spermine [cytosol]
   Genes: TPO1 or TPO3 or TPO4 or TPO2

105. L sorbose reversible transport
   L Sorbose [extracellular space] ⇌ L Sorbose [cytosol]

106. Succinate transport via proton symport
   H+ [extracellular space] + Succinate [extracellular space] ⇌ H+ [cytosol] + Succinate [cytosol]

107. Sucrose transport in via proton symport
   H+ [extracellular space] + Sucrose [extracellular space] → H+ [cytosol] + Sucrose [cytosol]

108. Taurine transport
   Taurine [cytosol] ⇌ Taurine [extracellular space]

109. Thiamine transport in via proton symport
   H+ [extracellular space] + Thiamin [extracellular space] → H+ [cytosol] + Thiamin [cytosol]
   Genes: THI7 or NRT1 or THI72

110. Thymine reversible transport via proton antiport
   H+ [extracellular space] + Thymine [cytosol] ⇌ H+ [cytosol] + Thymine [extracellular space]

111. Trehalose transport in via proton symporter
   H+ [extracellular space] + Trehalose [extracellular space] → H+ [cytosol] + Trehalose [cytosol]

112. Fatty acid transport
   Tetradecanoate (n-C14:0) [extracellular space] ⇌ Tetradecanoate (n-C14:0) [cytosol]

113. Urea reversible transport via proton symport  2 H
   2 H+ [extracellular space] + Urea [extracellular space] ⇌ 2 H+ [cytosol] + Urea [cytosol]
   Genes: DUR3

114. Uridine transport in via proton symport
   H+ [extracellular space] + Uridine [extracellular space] → H+ [cytosol] + Uridine [cytosol]
   Genes: FUI1 or FUN26

115. Xanthine reversible transport
   Xanthine [extracellular space] ⇌ Xanthine [cytosol]

116. Xanthosine transport in via proton symport
   H+ [extracellular space] + Xanthosine [extracellular space] → H+ [cytosol] + Xanthosine [cytosol]

117. Xylitol transport via passive diffusion
   Xylitol [extracellular space] ⇌ Xylitol [cytosol]

118. D xylose reversible transport
   D-Xylose [extracellular space] ⇌ D-Xylose [cytosol]

119. Zymosterol reversible transport
   Zymosterol [extracellular space] ⇌ Zymosterol [cytosol]
   Genes: PDR11 or AUS1

120. Alpha ketoglutaratemalate transporter
   2-Oxoglutarate [cytosol] + L-Malate [extracellular space] ⇌ 2-Oxoglutarate [extracellular space] + L-Malate [cytosol]

121. 2 oxoglutarate reversible transport via symport
   2-Oxoglutarate [extracellular space] + H+ [extracellular space] ⇌ 2-Oxoglutarate [cytosol] + H+ [cytosol]

122. Glycerol transport via channel
   Glycerol [cytosol] ⇌ Glycerol [extracellular space]
   Genes: FPS1

123. Glycerol transport via symport
   Glycerol [extracellular space] + H+ [extracellular space] → Glycerol [cytosol] + H+ [cytosol]
   Genes: GUP1 or GUP2

124. Putrescine transport in via proton antiport  irreversible
   H+ [cytosol] + Putrescine [extracellular space] → H+ [extracellular space] + Putrescine [cytosol]
   Genes: TPO4 or TPO1

125. Putrescine excretion  cytosol to extracellular
   Putrescine [cytosol] → Putrescine [extracellular space]
   Genes: TPO5

126. Pyruvate exchange  diffusion
   Pyruvate [cytosol] → Pyruvate [extracellular space]

127. Pyruvate transport in via proton symport
   H+ [extracellular space] + Pyruvate [extracellular space] → H+ [cytosol] + Pyruvate [cytosol]
   Genes: JEN1

128. Spermidine transport in via proton antiport
   H+ [cytosol] + Spermidine [extracellular space] → H+ [extracellular space] + Spermidine [cytosol]
   Genes: TPO4 or TPO1

129. Spermidine excretion  cytosol to extracellular
   Spermidine [cytosol] → Spermidine [extracellular space]
   Genes: TPO5

Subsystem: Transport, extracellular